One carbon pool by folate in Corynebacterium pseudotuberculosis 31
Subsystem of Path2Models BMID000000142590, a genome-scale metabolic model of Corynebacterium pseudotuberculosis 31. It holds 24 reactions and 13 genes.
The model assigns no subsystems; reactions are grouped by the KEGG pathway of their KEGG reaction, so a group may be only a fragment of its pathway. Arrows are two-way because the pipeline did not curate directions.

reaction | equation | compartment | EC | gene rule | PMID
5,10-methylenetetrahydrofolate,NADPH:dUMP C-methyltransferase | H(+) + (6R)-5,10-methylenetetrahydrofolate + dUMP + NADPH ⇌ dTMP + NADP(+) + (6S)-5,6,7,8-tetrahydrofolate | intracellular | 2.1.1.148 | Cp31_1281 | -
5,10-Methylenetetrahydrofolate:dUMP C-methyltransferase | (6R)-5,10-methylenetetrahydrofolate + dUMP ⇌ dTMP + dihydrofolate(2-) | intracellular | 2.1.1.45 | Cp31_0639 | -
5,6,7,8-tetrahydrofolate:NAD+ oxidoreductase | H(+) + NADH(2-) + dihydrofolate(2-) ⇌ (6S)-5,6,7,8-tetrahydrofolate + NAD(+) | intracellular | 1.5.1.3 | Cp31_0638 | -
dihydrofolate:NAD+ oxidoreductase | H(+) + NADH(2-) + folate ⇌ dihydrofolate(2-) + NAD(+) | intracellular | 1.5.1.3 | Cp31_0638 | -
5,6,7,8-tetrahydrofolate:NADP+ oxidoreductase | H(+) + dihydrofolate(2-) + NADPH ⇌ NADP(+) + (6S)-5,6,7,8-tetrahydrofolate | intracellular | 1.5.1.3 | Cp31_0638 | -
dihydrofolate:NADP+ oxidoreductase | H(+) + NADPH + folate ⇌ dihydrofolate(2-) + NADP(+) | intracellular | 1.5.1.3 | Cp31_0638 | -
5-methyltetrahydrofolate:NADP+ oxidoreductase | H(+) + (6R)-5,10-methylenetetrahydrofolate + NADPH ⇌ 5-methyltetrahydrofolate(2-) + NADP(+) | intracellular | 1.5.1.20, 1.7.99.5 | Cp31_1427 | -
5-Methyltetrahydrofolate:L-homocysteine S-methyltransferase | L-methionine zwitterion + (6S)-5,6,7,8-tetrahydrofolate ⇌ homocysteine zwitterion + 5-methyltetrahydrofolate(2-) | intracellular | 2.1.1.13, 2.1.1.14 | Cp31_1057 | -
5-methyltetrahydrofolate:NAD+ oxidoreductase | H(+) + NADH(2-) + (6R)-5,10-methylenetetrahydrofolate ⇌ 5-methyltetrahydrofolate(2-) + NAD(+) | intracellular | 1.5.1.20 | Cp31_1427 | -
5-methyltetrahydrofolate:ferredoxin oxidoreductase | 2 H(+) + 2 reduced ferredoxin + (6R)-5,10-methylenetetrahydrofolate ⇌ 2 oxidized ferredoxin + 5-methyltetrahydrofolate(2-) | intracellular | 1.5.7.1 | Cp31_1427 | -
5,6,7,8-tetrahydrofolate:NAD+ oxidoreductase | 2 H(+) + 2 NADH(2-) + folate ⇌ (6S)-5,6,7,8-tetrahydrofolate + 2 NAD(+) | intracellular | 1.5.1.3 | Cp31_0638 | -
5,10-methylenetetrahydrofolate:NAD+ oxidoreductase | (6R)-5,10-methylenetetrahydrofolate + NAD(+) ⇌ NADH(2-) + (6R)-5,10-methenyltetrahydrofolate | intracellular | 1.5.1.15, 1.5.1.5 | Cp31_0460 | -
R04326 | H2O + N(1)-(5-phospho-D-ribosyl)glycinamide(1-) + (6R)-5,10-methenyltetrahydrofolate ⇌ 2 H(+) + N(2)-formyl-N(1)-(5-phospho-D-ribosyl)glycinamide(2-) + (6S)-5,6,7,8-tetrahydrofolate | intracellular | 2.1.2.2 | Cp31_0651 or Cp31_1830 | -
10-Formyltetrahydrofolate:5'-phosphoribosylglycinamide formyltransferase | H(+) + N(2)-formyl-N(1)-(5-phospho-D-ribosyl)glycinamide(2-) + (6S)-5,6,7,8-tetrahydrofolate ⇌ 10-formyltetrahydrofolate(2-) + N(1)-(5-phospho-D-ribosyl)glycinamide(1-) | intracellular | 2.1.2.2 | Cp31_0651 or Cp31_1830 or Cp31_0652 or Cp31_1051 | -
10-Formyltetrahydrofolate:5'-phosphoribosyl-5-amino-4-imidazolecarboxamide formyltransferase | 10-formyltetrahydrofolate(2-) + 5-amino-1-(5-phospho-D-ribosyl)imidazole-4-carboxamide(2-) ⇌ 5-formamido-1-(5-phospho-D-ribosyl)imidazole-4-carboxamide(2-) + (6S)-5,6,7,8-tetrahydrofolate | intracellular | 2.1.2.3 | Cp31_0652 or Cp31_0651 or Cp31_1051 or Cp31_1830 | -
5,10-Methylenetetrahydrofolate:glycine hydroxymethyltransferase | (6R)-5,10-methylenetetrahydrofolate + H2O + glycine ⇌ L-serine + (6S)-5,6,7,8-tetrahydrofolate | intracellular | 2.1.2.1 | Cp31_0734 or Cp31_1459 | -
S-aminomethyldihydrolipoylprotein:(6S)-tetrahydrofolate aminomethyltransferase (ammonia-forming) | NH4(+) + dihydrolipoylprotein + (6R)-5,10-methylenetetrahydrofolate ⇌ (6S)-5,6,7,8-tetrahydrofolate + S(8)-aminomethyldihydrolipoylprotein | intracellular | 2.1.2.10 | Cp31_1459 or Cp31_0734 | -
10-Formyltetrahydrofolate:L-methionyl-tRNA N-formyltransferase | (6S)-5,6,7,8-tetrahydrofolate + N-formylmethionyl-tRNA(fMet) ⇌ 10-formyltetrahydrofolate(2-) + Met-tRNA(Met) | intracellular | 2.1.2.9 | Cp31_1128 | -
5,10-Methenyltetrahydrofolate 5-hydrolase (decyclizing) | H2O + (6R)-5,10-methenyltetrahydrofolate ⇌ H(+) + 10-formyltetrahydrofolate(2-) | intracellular | 3.5.4.9, 6.3.4.3 | Cp31_0460 | -
Formate:tetrahydrofolate ligase (ADP-forming) | ATP + formate + (6S)-5,6,7,8-tetrahydrofolate ⇌ 10-formyltetrahydrofolate(2-) + ADP + phosphate | intracellular | 3.5.4.9, 6.3.4.3 | Cp31_1051 or Cp31_0651 or Cp31_0652 or Cp31_1830 | -
5,6,7,8-tetrahydrofolate:NADP+ oxidoreductase | 2 H(+) + 2 NADPH + folate ⇌ 2 NADP(+) + (6S)-5,6,7,8-tetrahydrofolate | intracellular | 1.5.1.3 | Cp31_0638 | -
5,10-methylenetetrahydrofolate:NADP+ oxidoreductase | (6R)-5,10-methylenetetrahydrofolate + NADP(+) ⇌ (6R)-5,10-methenyltetrahydrofolate + NADPH | intracellular | 1.5.1.5 | Cp31_0460 | -
S-Aminomethyldihydrolipoylprotein:(6S)-tetrahydrofolate aminomethyltransferase (ammonia-forming) | H2O + (6R)-5,10-methenyltetrahydrofolate ⇌ H(+) + 5-Formyltetrahydrofolate | intracellular | 2.1.2.10 | Cp31_1459 | -
5,10-Methylenetetrahydrofolate:D-alanine 2-hydroxymethyltransferase | D-alanine zwitterion + (6R)-5,10-methylenetetrahydrofolate + H2O ⇌ 2-methylserine zwitterion + (6S)-5,6,7,8-tetrahydrofolate | intracellular | 2.1.2.7 | Cp31_0734 or Cp31_1459 | -

Genes: Cp31_0651, Cp31_1830, Cp31_0652, Cp31_1051, Cp31_1281, Cp31_0639, Cp31_0734, Cp31_1459, Cp31_1057, Cp31_0638, Cp31_1427, Cp31_0460, Cp31_1128